# Cardiolipin Biosynthesis CL(i-12:0/i-15:0/i-22:0/i-21:0) (SMP0052334, PW053242)

Organism: Homo sapiens
Category: Disease

## Summary
Cardiolipin (CL) is an important component of the inner mitochondrial membrane where it constitutes about 20% of the total lipid composition. It is essential for the optimal function of numerous enzymes that are involved in mitochondrial energy metabolism. (Wikipedia) Cardiolipin biosynthesis occurs mainly in the mitochondria, but there also exists an alternative synthesis route for CDP-diacylglycerol that takes place in the endoplasmic reticulum. This second route may supplement this pathway. All membrane-localized enzymes are coloured dark green in the image. First, dihydroxyacetone phosphate (or glycerone phosphate) from glycolysis is used by the cytosolic enzyme glycerol-3-phosphate dehydrogenase [NAD(+)] to synthesize sn-glycerol 3-phosphate. Second, the mitochondrial outer membrane enzyme glycerol-3-phosphate acyltransferase esterifies an acyl-group to the sn-1 position of sn-glycerol 3-phosphate to form 1-acyl-sn-glycerol 3-phosphate (lysophosphatidic acid or LPA). Third, the enzyme 1-acyl-sn-glycerol-3-phosphate acyltransferase converts LPA into phosphatidic acid (PA or 1,2-diacyl-sn-glycerol 3-phosphate) by esterifying an acyl-group to the sn-2 position of the glycerol backbone. PA is then transferred to the inner mitochondrial membrane to continue cardiolipin synthesis. Fourth, magnesium-dependent phosphatidate cytidylyltransferase catalyzes the conversion of PA into CDP-diacylglycerol. Fifth, CDP-diacylglycerol--glycerol-3-phosphate 3-phosphatidyltransferase synthesizes phosphatidylglycerophosphate (PGP). Sixth, phosphatidylglycerophosphatase and protein-tyrosine phosphatase dephosphorylates PGP to form phosphatidylglycerol (PG). Last, cardiolipin synthase catalyzes the synthesis of cardiolipin by transferring a phosphatidyl group from a second CDP-diacylglycerol to PG. It requires a divalent metal cation cofactor. Newly synthesized cardiolipins undergo remodeling, a process carried out by the enzyme tafazzin. A mutated tafazzin gene disrupts this post-synthetic remodeling and causes Barth syndrome (BTHS), an X-linked human disease (PMID: 16973164). BTHS patients seem to lack acyl specificity and consequently, many potential cardiolipin species can exist (PMID: 16226238).

## Reactions and transport
1. NADH + Dihydroxyacetone phosphate + Hydrogen Ion => NAD + Glycerol 3-phosphate; catalyst: Glycerol-3-phosphate dehydrogenase [NAD(+)], cytoplasmic (GPD1)
2. Isododecanoyl-CoA + Glycerol 3-phosphate => Coenzyme A + LPA(i-12:0/0:0); catalyst: Glycerol-3-phosphate acyltransferase 1, mitochondrial (GPAM)
3. LPA(i-12:0/0:0) + Isopentadecanoyl-CoA => Coenzyme A + PA(i-12:0/i-15:0); catalyst: 1-acyl-sn-glycerol-3-phosphate acyltransferase epsilon (AGPAT5)
4. Cytidine triphosphate + PA(i-12:0/i-15:0) => Pyrophosphate + CDP-DG(i-12:0/i-15:0); catalyst: Phosphatidate cytidylyltransferase 2 (CDS2); EC 2.7.7.41
5. Glycerol 3-phosphate + CDP-DG(i-12:0/i-15:0) => PGP(i-12:0/i-15:0) + Cytidine monophosphate; catalyst: CDP-diacylglycerol--glycerol-3-phosphate 3-phosphatidyltransferase, mitochondrial (PGS1); EC 2.7.8.5
6. PGP(i-12:0/i-15:0) + Water => PG(i-12:0/i-15:0) + Phosphate; catalyst: Phosphatidylglycerophosphatase and protein-tyrosine phosphatase 1 (PTPMT1)
7. PG(i-12:0/i-15:0) + CDP-DG(i-22:0/i-21:0) => Cytidine monophosphate + CL(i-12:0/i-15:0/i-22:0/i-21:0); catalyst: Cardiolipin synthase (CRLS1)

## Linked pathways
Glycolysis via Dihydroxyacetone phosphate

## Proteins
Phosphatidate cytidylyltransferase 2 (CDS2, O95674); Cardiolipin synthase (CRLS1, Q9UJA2); CDP-diacylglycerol--glycerol-3-phosphate 3-phosphatidyltransferase, mitochondrial (PGS1, Q32NB8); Glycerol-3-phosphate acyltransferase 1, mitochondrial (GPAM, Q9HCL2); Glycerol-3-phosphate dehydrogenase [NAD(+)], cytoplasmic (GPD1, P21695); Phosphatidylglycerophosphatase and protein-tyrosine phosphatase 1 (PTPMT1, Q8WUK0); 1-acyl-sn-glycerol-3-phosphate acyltransferase epsilon (AGPAT5, Q9NUQ2)

## Metabolites
CDP-DG(i-12:0/i-15:0); CDP-DG(i-22:0/i-21:0); CL(i-12:0/i-15:0/i-22:0/i-21:0); Coenzyme A; Cytidine monophosphate; Cytidine triphosphate; Dihydroxyacetone phosphate; Glycerol 3-phosphate; Hydrogen Ion; Isododecanoyl-CoA; Isopentadecanoyl-CoA; LPA(i-12:0/0:0); NAD; NADH; PA(i-12:0/i-15:0); PG(i-12:0/i-15:0); PGP(i-12:0/i-15:0); Phosphate; Pyrophosphate; Water

## References
PMID 16678169, PMID 21173190, PMID 22409430, PMID 18238778, PMID 16460752, PMID 24549054, PMID 7772607, PMID 14702039, PMID 17974005